Pathway: Biosynthesis of secondary metabolites - Caloenas nicobarica (Nicobar pigeon) (part 1 of 2)
KEGG pathway cnic01110
Organism: Caloenas nicobarica (Nicobar pigeon) (Eukaryotes > Animals > Birds > other Neoaves)
The steps and any description are KEGG's general ones. This genome's genes are matched to them by orthology.
Only part of this genome's gene assignments is listed here.
Class: Pathway map

Heme biosynthesis, animals and fungi, glycine => heme (module M00868, complete in this genome)
1) Glycine <=> 5-Aminolevulinate. Succinyl-CoA + Glycine <=> 5-Aminolevulinate + CoA + CO2 (R00830, EC 2.3.1.37). Catalysed by 5-aminolevulinate synthase: ALAS1 (135993151).
2) 5-Aminolevulinate <=> Porphobilinogen. 2 5-Aminolevulinate <=> Porphobilinogen + 2 H2O (R00036, EC 4.2.1.24). Catalysed by porphobilinogen synthase: ALAD (135996644).
3) Porphobilinogen <=> Hydroxymethylbilane. 4 Porphobilinogen + H2O <=> Hydroxymethylbilane + 4 Ammonia (R00084, EC 2.5.1.61). Catalysed by hydroxymethylbilane synthase: HMBS (135998859).
4) Hydroxymethylbilane <=> Uroporphyrinogen III. Hydroxymethylbilane <=> Uroporphyrinogen III + H2O (R03165, EC 4.2.1.75). Catalysed by uroporphyrinogen-III synthase: UROS (135990766).
5) Uroporphyrinogen III <=> Coproporphyrinogen III. Uroporphyrinogen III <=> Coproporphyrinogen III + 4 CO2 (R03197, EC 4.1.1.37). Catalysed by uroporphyrinogen decarboxylase: UROD (136002593).
6) Coproporphyrinogen III <=> Protoporphyrinogen IX. Coproporphyrinogen III + Oxygen <=> Protoporphyrinogen IX + 2 CO2 + 2 H2O (R03220, EC 1.3.3.3). Catalysed by coproporphyrinogen III oxidase: CPOX (135986918).
7) Protoporphyrinogen IX <=> Protoporphyrin. Protoporphyrinogen IX + 3 Oxygen <=> Protoporphyrin + 3 Hydrogen peroxide (R03222, EC 1.3.3.4). Catalysed by protoporphyrinogen/coproporphyrinogen III oxidase: PPOX (136000189).
8) Protoporphyrin <=> Heme. Protoporphyrin + Fe2+ <=> Heme + 2 H+ (R00310, EC 4.98.1.1). Catalysed by protoporphyrin/coproporphyrin ferrochelatase: FECH (136002248).

C5 isoprenoid biosynthesis, mevalonate pathway (module M00095, complete in this genome)
1) Acetyl-CoA <=> Acetoacetyl-CoA. 2 Acetyl-CoA <=> CoA + Acetoacetyl-CoA (R00238, EC 2.3.1.16, 2.3.1.9). Catalysed by acetyl-CoA C-acetyltransferase: ACAT1 (135985731), ACAT2 (135986896); acetyl-CoA acyltransferase 2: ACAA2 (136002232); acetyl-CoA acyltransferase: HADHB (135986742); acetyl-CoA acyltransferase 1: ACAA1 (135984895).
2) Acetoacetyl-CoA + Acetyl-CoA <=> (S)-3-Hydroxy-3-methylglutaryl-CoA. (S)-3-Hydroxy-3-methylglutaryl-CoA + CoA <=> Acetyl-CoA + H2O + Acetoacetyl-CoA (R01978, EC 2.3.3.10). Catalysed by hydroxymethylglutaryl-CoA synthase: HMGCS2 (135996819), HMGCS1 (136002044).
3) (S)-3-Hydroxy-3-methylglutaryl-CoA <=> (R)-Mevalonate. (R)-Mevalonate + CoA + 2 NADP+ <=> (S)-3-Hydroxy-3-methylglutaryl-CoA + 2 NADPH + 2 H+ (R02082, EC 1.1.1.34). Catalysed by hydroxymethylglutaryl-CoA reductase (NADPH): HMGCR (136002360).
4) (R)-Mevalonate <=> (R)-5-Phosphomevalonate. ATP + (R)-Mevalonate <=> ADP + (R)-5-Phosphomevalonate (R02245, EC 2.7.1.36). Catalysed by mevalonate kinase: MVK (135995241).
5) (R)-5-Phosphomevalonate <=> (R)-5-Diphosphomevalonate. ATP + (R)-5-Phosphomevalonate <=> ADP + (R)-5-Diphosphomevalonate (R03245, EC 2.7.4.2). Catalysed by phosphomevalonate kinase: PMVK (136000095).
6) (R)-5-Diphosphomevalonate <=> Isopentenyl diphosphate. ATP + (R)-5-Diphosphomevalonate <=> ADP + Orthophosphate + Isopentenyl diphosphate + CO2 (R01121, EC 4.1.1.33). Catalysed by diphosphomevalonate decarboxylase: MVD (135992023).
7) Isopentenyl diphosphate <=> Dimethylallyl diphosphate (R01123, EC 5.3.3.2). Catalysed by isopentenyl-diphosphate Delta-isomerase: IDI1 (135985317).

C10-C20 isoprenoid biosynthesis, non-plant eukaryotes (module M00367, complete in this genome)
1) Dimethylallyl diphosphate + Isopentenyl diphosphate <=> Geranyl diphosphate. Dimethylallyl diphosphate + Isopentenyl diphosphate <=> Diphosphate + Geranyl diphosphate (R01658, EC 2.5.1.1). Catalysed by farnesyl diphosphate synthase: FDPS (136000048); geranylgeranyl diphosphate synthase, type III: GGPS1 (135987366).
2) Geranyl diphosphate + Isopentenyl diphosphate <=> trans,trans-Farnesyl diphosphate. Geranyl diphosphate + Isopentenyl diphosphate <=> Diphosphate + trans,trans-Farnesyl diphosphate (R02003, EC 2.5.1.10). Catalysed by farnesyl diphosphate synthase: FDPS; geranylgeranyl diphosphate synthase, type III: GGPS1.
3) trans,trans-Farnesyl diphosphate + Isopentenyl diphosphate <=> Geranylgeranyl diphosphate. trans,trans-Farnesyl diphosphate + Isopentenyl diphosphate <=> Diphosphate + Geranylgeranyl diphosphate (R02061, EC 2.5.1.29). Catalysed by geranylgeranyl diphosphate synthase, type III: GGPS1.

Ergocalciferol biosynthesis, FPP => ergosterol/ergocalciferol (module M00102, partly present)
1) trans,trans-Farnesyl diphosphate <=> Presqualene diphosphate. 2 trans,trans-Farnesyl diphosphate <=> Diphosphate + Presqualene diphosphate (R00702, EC 2.5.1.21). Catalysed by farnesyl-diphosphate farnesyltransferase: FDFT1 (135987040).
2) Presqualene diphosphate <=> Squalene. Presqualene diphosphate + NADPH + H+ <=> Diphosphate + Squalene + NADP+ (R02872, EC 2.5.1.21). Catalysed by farnesyl-diphosphate farnesyltransferase: FDFT1.
3) Squalene <=> (S)-2,3-Epoxysqualene. Squalene + Oxygen + [Reduced NADPH---hemoprotein reductase] <=> (S)-2,3-Epoxysqualene + [Oxidized NADPH---hemoprotein reductase] + H2O (R02874, EC 1.14.14.17). Catalysed by squalene monooxygenase: SQLE (135985957).
4) (S)-2,3-Epoxysqualene <=> Lanosterol (R03199, EC 5.4.99.7). Catalysed by lanosterol synthase: LSS (135990296).
5) Lanosterol <=> 4,4-Dimethyl-5alpha-cholesta-8,14,24-trien-3beta-ol. Lanosterol + 3 [Reduced NADPH---hemoprotein reductase] + 3 Oxygen <=> 4,4-Dimethyl-5alpha-cholesta-8,14,24-trien-3beta-ol + Formate + 3 [Oxidized NADPH---hemoprotein reductase] + 4 H2O (R05640, EC 1.14.14.154). Catalysed by sterol 14alpha-demethylase: 135985637.
6) 4,4-Dimethyl-5alpha-cholesta-8,14,24-trien-3beta-ol <=> 14-Demethyllanosterol. 14-Demethyllanosterol + NADP+ <=> 4,4-Dimethyl-5alpha-cholesta-8,14,24-trien-3beta-ol + NADPH + H+ (R05639, EC 1.3.1.70). Catalysed by Delta14-sterol reductase (lamin-B receptor): LBR (135987705).
7) 14-Demethyllanosterol <=> 4alpha-Methylzymosterol-4-carboxylate. 14-Demethyllanosterol + 6 Ferrocytochrome b5 + 3 Oxygen + 6 H+ <=> 4alpha-Methylzymosterol-4-carboxylate + 6 Ferricytochrome b5 + 4 H2O (R07509, EC 1.14.18.9). Catalysed by methylsterol monooxygenase: MSMO1 (135988456).
8) 4alpha-Methylzymosterol-4-carboxylate <=> 3-Keto-4-methylzymosterol. 4alpha-Methylzymosterol-4-carboxylate + NADP+ <=> 3-Keto-4-methylzymosterol + NADPH + H+ + CO2 (R07494, EC 1.1.1.170). Catalysed by sterol-4alpha-carboxylate 3-dehydrogenase (decarboxylating): NSDHL (135993543).
9) 3-Keto-4-methylzymosterol <=> 4alpha-Methylzymosterol. 3-Keto-4-methylzymosterol + NADPH + H+ <=> 4alpha-Methylzymosterol + NADP+ (R07495, EC 1.1.1.270). Catalysed by 17beta-estradiol 17-dehydrogenase / 3beta-hydroxysteroid 3-dehydrogenase: HSD17B7 (135996750).
10) 4alpha-Methylzymosterol <=> 4alpha-Carboxy-5alpha-cholesta-8,24-dien-3beta-ol. 4alpha-Methylzymosterol + 6 Ferrocytochrome b5 + 3 Oxygen + 6 H+ <=> 4alpha-Carboxy-5alpha-cholesta-8,24-dien-3beta-ol + 6 Ferricytochrome b5 + 4 H2O (R12403, EC 1.14.18.9). Catalysed by methylsterol monooxygenase: MSMO1.
11) 4alpha-Carboxy-5alpha-cholesta-8,24-dien-3beta-ol <=> Zymosterone. 4alpha-Carboxy-5alpha-cholesta-8,24-dien-3beta-ol + NADP+ <=> Zymosterone + NADPH + H+ + CO2 (R12404, EC 1.1.1.170). Catalysed by sterol-4alpha-carboxylate 3-dehydrogenase (decarboxylating): NSDHL.
12) Zymosterone <=> Zymosterol. Zymosterone + NADPH + H+ <=> Zymosterol + NADP+ (R12405, EC 1.1.1.270). Catalysed by 17beta-estradiol 17-dehydrogenase / 3beta-hydroxysteroid 3-dehydrogenase: HSD17B7.
13) Zymosterol <=> Fecosterol. Reaction R04427.
14) Fecosterol => Episterol. Reaction R07497.
15) Episterol <=> 5-Dehydroepisterol. Episterol + 2 Ferrocytochrome b5 + Oxygen + 2 H+ <=> 5-Dehydroepisterol + 2 Ferricytochrome b5 + 2 H2O (R07491, EC 1.14.19.20). Catalysed by Delta7-sterol 5-desaturase: SC5D (135998820).
16) 5-Dehydroepisterol <=> Ergosta-5,7,22,24(28)-tetraen-3beta-ol. Reaction R07506.
17) Ergosta-5,7,22,24(28)-tetraen-3beta-ol <=> Ergosterol. Reaction R05641.
18) Ergosterol => Vitamin D2. Ergosterol + hn <=> Vitamin D2 (R03677). Non-enzymatic.

Photorespiration (module M00532, partly present)
1) D-Ribulose 1,5-bisphosphate <=> 2-Phosphoglycolate + 3-Phospho-D-glycerate. Reaction R03140.
2) 2-Phosphoglycolate <=> Glycolate. 2-Phosphoglycolate + H2O <=> Glycolate + Orthophosphate (R01334, EC 3.1.3.18). Catalysed by phosphoglycolate phosphatase: PGP (135994533).
3) Glycolate + Oxygen <=> Glyoxylate + Hydrogen peroxide (R00475, EC 1.1.3.15). Catalysed by (S)-2-hydroxy-acid oxidase: HAO1 (135987310), HAO2 (136000778).
4) Hydrogen peroxide <=> Oxygen. 2 Hydrogen peroxide <=> Oxygen + 2 H2O (R00009, EC 1.11.1.6). Catalysed by catalase: CAT (135989587).
5) From the product of step 3: Glyoxylate + L-Glutamate <=> 2-Oxoglutarate + Glycine. Glycine + 2-Oxoglutarate <=> Glyoxylate + L-Glutamate (R00372, EC 2.6.1.44). Catalysed by alanine-glyoxylate transaminase / (R)-3-amino-2-methylpropionate-pyruvate transaminase: AGXT2 (136001448); alanine-glyoxylate transaminase / serine-glyoxylate transaminase / serine-pyruvate transaminase: AGXT (135991247).
Alternative to step 5: Glyoxylate => Glycine. L-Alanine + Glyoxylate <=> Pyruvate + Glycine (R00369, EC 2.6.1.44). Catalysed by alanine-glyoxylate transaminase / (R)-3-amino-2-methylpropionate-pyruvate transaminase: AGXT2; alanine-glyoxylate transaminase / serine-glyoxylate transaminase / serine-pyruvate transaminase: AGXT.
6) Glycine <=> L-Serine. 5,10-Methylenetetrahydrofolate + Glycine + H2O <=> Tetrahydrofolate + L-Serine (R00945, EC 2.1.2.1). Catalysed by glycine hydroxymethyltransferase: SHMT1 (135994514), SHMT2 (136000564).
7) L-Serine + Glyoxylate <=> Hydroxypyruvate + Glycine (R00588, EC 2.6.1.45). Catalysed by alanine-glyoxylate transaminase / serine-glyoxylate transaminase / serine-pyruvate transaminase: AGXT.
8) Hydroxypyruvate <=> D-Glycerate. D-Glycerate + NAD+ <=> Hydroxypyruvate + NADH + H+ (R01388, EC 1.1.1.81). Catalysed by glyoxylate/hydroxypyruvate reductase: GRHPR (136001899). Alternatively: D-Glycerate + NADP+ <=> Hydroxypyruvate + NADPH + H+ (R01392, EC 1.1.1.79, 1.1.1.81). Catalysed by glyoxylate/hydroxypyruvate reductase: GRHPR.
9) D-Glycerate <=> 3-Phospho-D-glycerate. Reaction R01514.
10) From the product of step 7: Glycine <=> Ammonia. Glycine + Tetrahydrofolate + NAD+ <=> 5,10-Methylenetetrahydrofolate + Ammonia + CO2 + NADH + H+ (R01221, EC 1.4.1.27). Catalysed by glycine cleavage system P protein (glycine dehydrogenase): GLDC (136002297); dihydrolipoyl dehydrogenase: DLD (135997432); glycine cleavage system T protein (aminomethyltransferase): AMT (135993050); glycine cleavage system H protein: GCSH (135992099).

Glyoxylate cycle (module M00012, partly present)
1) Acetyl-CoA + Oxaloacetate <=> Citrate. Citrate + CoA <=> Acetyl-CoA + H2O + Oxaloacetate (R00351, EC 2.3.3.1). Catalysed by citrate synthase: CS (136000441).
2) Citrate <=> cis-Aconitate. Citrate <=> cis-Aconitate + H2O (R01325, EC 4.2.1.3). Catalysed by aconitate hydratase: ACO2 (135984575), ACO1 (136001865).
3) cis-Aconitate <=> Isocitrate. Isocitrate <=> cis-Aconitate + H2O (R01900, EC 4.2.1.3). Catalysed by aconitate hydratase: ACO2, ACO1.
4) Isocitrate <=> Glyoxylate. Reaction R00479.
5) Acetyl-CoA + Glyoxylate => (S)-Malate. Reaction R00472 or R00473 then R10612.
6) (S)-Malate <=> Oxaloacetate. (S)-Malate + NAD+ <=> Oxaloacetate + NADH + H+ (R00342, EC 1.1.1.37). Catalysed by malate dehydrogenase: MDH1 (135987691); malate dehydrogenase: MDH2 (135995773).

Further reactions
Obtusifoliol <=> 4alpha-Methyl-5alpha-ergosta-8,14,24(28)-trien-3beta-ol. Obtusifoliol + 3 [Reduced NADPH---hemoprotein reductase] + 3 Oxygen <=> 4alpha-Methyl-5alpha-ergosta-8,14,24(28)-trien-3beta-ol + Formate + 3 [Oxidized NADPH---hemoprotein reductase] + 4 H2O (R05731, EC 1.14.14.154). Catalysed by sterol 14alpha-demethylase: 135985637.
4alpha-Methylfecosterol <=> 24-Methylenelophenol (R07484, EC 5.3.3.5). Catalysed by cholestenol Delta-isomerase: EBP (135999787).
Delta7-Avenasterol <=> 5-Dehydroavenasterol. Delta7-Avenasterol + 2 Ferrocytochrome b5 + Oxygen + 2 H+ <=> 5-Dehydroavenasterol + 2 Ferricytochrome b5 + 2 H2O (R07486, EC 1.14.19.20). Catalysed by Delta7-sterol 5-desaturase: SC5D.
5-Dehydroavenasterol <=> Isofucosterol (R07487, EC 1.3.1.21). Catalysed by 7-dehydrocholesterol reductase: DHCR7 (135989381).
Isofucosterol <=> beta-Sitosterol. Isofucosterol + NADPH + H+ <=> beta-Sitosterol + NADP+ (R07488, EC 1.3.1.-). Catalysed by Delta24-sterol reductase: DHCR24 (136001775).
5-Dehydroepisterol <=> 24-Methylenecholesterol (R07492, EC 1.3.1.21). Catalysed by 7-dehydrocholesterol reductase: DHCR7.
24-Methylenecholesterol <=> Campesterol. 24-Methylenecholesterol + NADPH + H+ <=> Campesterol + NADP+ (R07493, EC 1.3.1.-). Catalysed by Delta24-sterol reductase: DHCR24.
OPC8-CoA <=> trans-2-Enoyl-OPC8-CoA. OPC8-CoA + FAD <=> trans-2-Enoyl-OPC8-CoA + FADH2 (R07888, EC 1.3.3.6). Catalysed by acyl-CoA oxidase: ACOX3 (135988057), ACOX1 (135996001).
3-Oxo-OPC8-CoA <=> OPC6-CoA. OPC6-CoA + Acetyl-CoA <=> CoA + 3-Oxo-OPC8-CoA (R07891, EC 2.3.1.16). Catalysed by acetyl-CoA acyltransferase 1: ACAA1.
OPC6-CoA <=> trans-2-Enoyl-OPC6-CoA. OPC6-CoA + FAD <=> trans-2-Enoyl-OPC6-CoA + FADH2 (R07892, EC 1.3.3.6). Catalysed by acyl-CoA oxidase: ACOX3, ACOX1.
3-Oxo-OPC6-CoA <=> OPC4-CoA. OPC4-CoA + Acetyl-CoA <=> CoA + 3-Oxo-OPC6-CoA (R07895, EC 2.3.1.16). Catalysed by acetyl-CoA acyltransferase 1: ACAA1.
OPC4-CoA <=> trans-2-Enoyl-OPC4-CoA. OPC4-CoA + FAD <=> trans-2-Enoyl-OPC4-CoA + FADH2 (R07896, EC 1.3.3.6). Catalysed by acyl-CoA oxidase: ACOX3, ACOX1.
3-Oxo-OPC4-CoA <=> (+)-7-Isojasmonic acid CoA. (+)-7-Isojasmonic acid CoA + Acetyl-CoA <=> CoA + 3-Oxo-OPC4-CoA (R07899, EC 2.3.1.16). Catalysed by acetyl-CoA acyltransferase 1: ACAA1.
3-Methyl-2-oxobutanoic acid <=> L-Valine. L-Valine + 2-Oxoglutarate <=> 3-Methyl-2-oxobutanoic acid + L-Glutamate (R01214, EC 2.6.1.42). Catalysed by branched-chain amino acid aminotransferase: BCAT1 (135988508).
(S)-3-Methyl-2-oxopentanoic acid <=> L-Isoleucine. L-Isoleucine + 2-Oxoglutarate <=> (S)-3-Methyl-2-oxopentanoic acid + L-Glutamate (R02199, EC 2.6.1.42). Catalysed by branched-chain amino acid aminotransferase: BCAT1.
L-Glutamate <=> L-Glutamyl-tRNA(Glu). tRNA(Glu) + L-Glutamate + ATP <=> L-Glutamyl-tRNA(Glu) + Diphosphate + AMP (R05578, EC 6.1.1.17). Catalysed by glutamyl-tRNA synthetase: EARS2 (135994401); bifunctional glutamyl/prolyl-tRNA synthetase: EPRS1 (135986804).
alpha-D-Sedoheptulopyranose 7-phosphate <=> 2-epi-5-epi-Valiolone. alpha-D-Sedoheptulopyranose 7-phosphate <=> 2-epi-5-epi-Valiolone + Orthophosphate (R10937, EC 4.2.3.152). Catalysed by 2-epi-5-epi-valiolone synthase: 135992879.
Riboflavin <=> FMN. ATP + Riboflavin <=> ADP + FMN (R00549, EC 2.7.1.26). Catalysed by riboflavin kinase: 136001966.
FMN <=> FAD. ATP + FMN <=> Diphosphate + FAD (R00161, EC 2.7.7.2). Catalysed by FAD synthetase: FLAD1 (136000015).
4-Hydroxybenzoate + all-trans-Polyprenyl diphosphate <=> 4-Hydroxy-3-polyprenylbenzoate. all-trans-Polyprenyl diphosphate + 4-Hydroxybenzoate <=> 4-Hydroxy-3-polyprenylbenzoate + Diphosphate (R05000, EC 2.5.1.39). Catalysed by 4-hydroxybenzoate polyprenyltransferase: COQ2 (135988205).
2-Methoxy-6-all-trans-polyprenyl-1,4-benzoquinol <=> 5-Methoxy-2-methyl-3-(all-trans-polyprenyl)benzene-1,4-diol. S-Adenosyl-L-methionine + 2-Methoxy-6-all-trans-polyprenyl-1,4-benzoquinol <=> S-Adenosyl-L-homocysteine + 5-Methoxy-2-methyl-3-(all-trans-polyprenyl)benzene-1,4-diol (R09737, EC 2.1.1.201). Catalysed by 2-methoxy-6-polyprenyl-1,4-benzoquinol methylase: COQ5 (135995169).
D-Fructose 6-phosphate <=> D-Mannose 6-phosphate. D-Mannose 6-phosphate <=> D-Fructose 6-phosphate (R00772, EC 5.3.1.8). Catalysed by mannose-6-phosphate isomerase: MPI (135992407).
D-Mannose 6-phosphate <=> D-Mannose 1-phosphate (R01818, EC 5.4.2.8). Catalysed by phosphomannomutase: PMM1 (135991732), PMM2 (135994475).
D-Mannose 1-phosphate <=> GDP-mannose. GTP + D-Mannose 1-phosphate <=> Diphosphate + GDP-mannose (R00885, EC 2.7.7.13). Catalysed by mannose-1-phosphate guanylyltransferase: GMPPA (135990228), GMPPB (135992889).
L-Methionine <=> S-Adenosyl-L-methionine. Orthophosphate + Diphosphate + S-Adenosyl-L-methionine <=> ATP + L-Methionine + H2O (R00177, EC 2.5.1.6). Catalysed by S-adenosylmethionine synthetase: MAT1A (135991061), MAT2B (135994118), MAT2A (135998418).
Amylose <=> Starch (R02110, EC 2.4.1.18). Catalysed by 1,4-alpha-glucan branching enzyme: GBE1 (135986165).
Ammonia <=> L-Glutamine. ATP + L-Glutamate + Ammonia <=> ADP + Orthophosphate + L-Glutamine (R00253, EC 6.3.1.2). Catalysed by glutamine synthetase: 135996560, GLUL (135996887).
L-Glutamine <=> Carbamoyl phosphate. 2 ATP + L-Glutamine + HCO3- + H2O <=> 2 ADP + Orthophosphate + L-Glutamate + Carbamoyl phosphate (R00575, EC 6.3.5.5). Catalysed by carbamoyl-phosphate synthase / aspartate carbamoyltransferase / dihydroorotase: CAD (135987824).
Carbamoyl phosphate <=> L-Citrulline. Carbamoyl phosphate + L-Ornithine <=> Orthophosphate + L-Citrulline (R01398, EC 2.1.3.3). Catalysed by ornithine carbamoyltransferase: OTC (136003199).
L-Aspartate <=> beta-Alanine. L-Aspartate <=> beta-Alanine + CO2 (R00489, EC 4.1.1.15). Catalysed by glutamate decarboxylase: GAD2 (135984955), GAD1 (135990184).
dTDP-glucose <=> dTDP-4-oxo-6-deoxy-D-glucose. dTDP-glucose <=> dTDP-4-oxo-6-deoxy-D-glucose + H2O (R06513, EC 4.2.1.46). Catalysed by dTDP-glucose 4,6-dehydratase: TGDS (136003181).
Phenylpyruvate <=> L-Phenylalanine. L-Phenylalanine + 2-Oxoglutarate <=> Phenylpyruvate + L-Glutamate (R00694, EC 2.6.1.1, 2.6.1.5). Catalysed by tyrosine aminotransferase: TAT (135992258); aspartate aminotransferase, cytoplasmic: GOT1 (135991116); aspartate aminotransferase, mitochondrial: GOT2 (135992151).
24-Methylenecholesterol <=> 24-epi-Campesterol. 24-Methylenecholesterol + NADPH + H+ <=> 24-epi-Campesterol + NADP+ (R11096, EC 1.3.1.-). Catalysed by Delta24-sterol reductase: DHCR24.
trans,trans-Farnesyl diphosphate <=> ditrans,polycis-Polyprenyl diphosphate. trans,trans-Farnesyl diphosphate + n Isopentenyl diphosphate <=> ditrans,polycis-Polyprenyl diphosphate + n Diphosphate (R05556, EC 2.5.1.87). Catalysed by ditrans,polycis-polyprenyl diphosphate synthase: DHDDS (135997710); dehydrodolichyl diphosphate syntase complex subunit NUS1: NUS1 (135987240).
trans,trans-Farnesyl diphosphate <=> all-trans-Decaprenyl diphosphate. trans,trans-Farnesyl diphosphate + 7 Isopentenyl diphosphate <=> all-trans-Decaprenyl diphosphate + 7 Diphosphate (R09249, EC 2.5.1.91). Catalysed by decaprenyl-diphosphate synthase subunit 1: PDSS1 (135984942); decaprenyl-diphosphate synthase subunit 2: PDSS2 (135986833).
trans,trans-Farnesyl diphosphate <=> S-Farnesyl protein. trans,trans-Farnesyl diphosphate + Protein-cysteine <=> S-Farnesyl protein + Diphosphate (R09844, EC 2.5.1.58). Catalysed by protein farnesyltransferase subunit beta: FNTB (135989283); protein farnesyltransferase/geranylgeranyltransferase type-1 subunit alpha: FNTA (136002429).
S-Farnesyl protein <=> Protein C-terminal S-farnesyl-L-cysteine. S-Farnesyl protein + H2O <=> Protein C-terminal S-farnesyl-L-cysteine + Peptide (R09845, EC 3.4.24.84). Catalysed by STE24 endopeptidase: ZMPSTE24 (135997851); intramembrane prenyl-peptidase: RCE1 (136002876).
Protein C-terminal S-farnesyl-L-cysteine <=> Protein C-terminal S-farnesyl-L-cysteine methyl ester. S-Adenosyl-L-methionine + Protein C-terminal S-farnesyl-L-cysteine <=> S-Adenosyl-L-homocysteine + Protein C-terminal S-farnesyl-L-cysteine methyl ester (R04496, EC 2.1.1.100). Catalysed by protein-S-isoprenylcysteine O-methyltransferase: ICMT (135997317).
Farnesylcysteine <=> 2-trans,6-trans-Farnesal. Farnesylcysteine + Oxygen + H2O <=> 2-trans,6-trans-Farnesal + L-Cysteine + Hydrogen peroxide (R09562, EC 1.8.3.5, 1.8.3.6). Catalysed by prenylcysteine oxidase / farnesylcysteine lyase: PCYOX1 (135998494).
Lanosterol <=> 4,4-Dimethyl-5alpha-cholesta-8,14,24-trien-3beta-ol. Lanosterol + 6 Reduced ferredoxin + 6 H+ + 3 Oxygen <=> 4,4-Dimethyl-5alpha-cholesta-8,14,24-trien-3beta-ol + Formate + 6 Oxidized ferredoxin + 4 H2O (R12323, EC 1.14.15.36). Catalysed by sterol 14alpha-demethylase: 135985637.
Zymosterol <=> 5alpha-Cholest-8-en-3beta-ol. Zymosterol + NADPH + H+ <=> 5alpha-Cholest-8-en-3beta-ol + NADP+ (R07498, EC 1.3.1.72). Catalysed by Delta24-sterol reductase: DHCR24.
Acyl-carrier protein + Malonyl-CoA <=> Malonyl-[acyl-carrier protein]. Malonyl-CoA + Acyl-carrier protein <=> CoA + Malonyl-[acyl-carrier protein] (R01626, EC 2.3.1.39). Catalysed by [acyl-carrier-protein] S-malonyltransferase: MCAT (135993120).
Acetyl-CoA + Oxaloacetate <=> Citrate. ATP + Citrate + CoA <=> ADP + Orthophosphate + Acetyl-CoA + Oxaloacetate (R00352, EC 2.3.3.8). Catalysed by ATP citrate (pro-S)-lyase: ACLY (135998265).
Acetyl-CoA <=> Malonyl-CoA. ATP + Acetyl-CoA + HCO3- <=> ADP + Orthophosphate + Malonyl-CoA (R00742, EC 6.4.1.2). Catalysed by acetyl-CoA carboxylase / biotin carboxylase 2: ACACB (135995126); acetyl-CoA carboxylase / biotin carboxylase 1: ACACA (135995523).
Acetaldehyde <=> Acetate. Acetaldehyde + NAD+ + H2O <=> Acetate + NADH + H+ (R00710, EC 1.2.1.3). Catalysed by aldehyde dehydrogenase family 9 member A1: ALDH9A1 (135996765); aldehyde dehydrogenase family 7 member A1: ALDH7A1 (136001938).
Acetate <=> Acetyl-CoA. ATP + Acetate + CoA <=> AMP + Diphosphate + Acetyl-CoA (R00235, EC 6.2.1.1). Catalysed by acetyl-CoA synthetase: ACSS1 (135986724), 135989901, ACSS2 (135994646).
Propanoyl-CoA + Acetyl-CoA <=> 2-Methylacetoacetyl-CoA. Propanoyl-CoA + Acetyl-CoA <=> CoA + 2-Methylacetoacetyl-CoA (R00927, EC 2.3.1.16). Catalysed by acetyl-CoA acyltransferase 2: ACAA2; acetyl-CoA acyltransferase: HADHB; acetyl-CoA acyltransferase 1: ACAA1.
cis-beta-D-Glucosyl-2-hydroxycinnamate <=> cis-2-Hydroxycinnamate. cis-beta-D-Glucosyl-2-hydroxycinnamate + H2O <=> cis-2-Hydroxycinnamate + D-Glucose (R04998, EC 3.2.1.21). Catalysed by beta-glucosidase: 135997639.
Acetaldehyde <=> Acetate. Acetaldehyde + NADP+ + H2O <=> Acetate + NADPH + H+ (R00711, EC 1.2.1.5). Catalysed by aldehyde dehydrogenase (NAD(P)+): ALDH3B1 (135989270).
Very-long-chain acyl-CoA + Malonyl-CoA <=> Very-long-chain 3-oxoacyl-CoA. Very-long-chain acyl-CoA + Malonyl-CoA <=> Very-long-chain 3-oxoacyl-CoA + CO2 + CoA (R10825, EC 2.3.1.199). Catalysed by elongation of very long chain fatty acids protein 6: ELOVL6 (135987907); elongation of very long chain fatty acids protein 2: ELOVL2 (135985823); elongation of very long chain fatty acids protein 5: ELOVL5 (135987188); elongation of very long chain fatty acids protein 1: ELOVL1 (136001354); elongation of very long chain fatty acids protein 4: ELOVL4 (135987644), 135997360; elongation of very long chain fatty acids protein 7: ELOVL7 (136001816).
Malonyl-CoA <=> Dodecanoyl-[acyl-carrier protein]. Malonyl-CoA + Acetyl-CoA <=> Dodecanoyl-[acyl-carrier protein] (R11671). Catalysed by [acyl-carrier-protein] S-malonyltransferase: MCAT.
4-Hydroxybenzoate + all-trans-Nonaprenyl diphosphate <=> 3-Nonaprenyl-4-hydroxybenzoate. all-trans-Nonaprenyl diphosphate + 4-Hydroxybenzoate <=> Diphosphate + 3-Nonaprenyl-4-hydroxybenzoate (R07273, EC 2.5.1.39). Catalysed by 4-hydroxybenzoate polyprenyltransferase: COQ2.
(9Z,12Z,15Z)-Octadecatrienoic acid <=> Stearidonic acid. (9Z,12Z,15Z)-Octadecatrienoic acid + Reduced acceptor + Oxygen <=> Stearidonic acid + Acceptor + 2 H2O (R07861, EC 1.14.19.-). Catalysed by acyl-CoA 6-desaturase (Delta-6 desaturase): 135989867.
L-Aspartate <=> Oxaloacetate. L-Aspartate + 2-Oxoglutarate <=> Oxaloacetate + L-Glutamate (R00355, EC 2.6.1.1). Catalysed by aspartate aminotransferase, cytoplasmic: GOT1; aspartate aminotransferase, mitochondrial: GOT2.
Pyruvate <=> Phosphoenolpyruvate. ATP + Pyruvate <=> ADP + Phosphoenolpyruvate (R00200, EC 2.7.1.40). Catalysed by pyruvate kinase: PKM (135992346).
Pyruvate <=> Acetyl-CoA. Pyruvate + CoA + NAD+ <=> Acetyl-CoA + CO2 + NADH + H+ (R00209, EC 1.2.1.104). Catalysed by pyruvate dehydrogenase E1 component subunit alpha: PDHA1 (135985849); pyruvate dehydrogenase E1 component subunit beta: PDHB (135993247); dihydrolipoyl dehydrogenase: DLD; pyruvate dehydrogenase E2 component (dihydrolipoyllysine-residue acetyltransferase): DLAT (135998734).
Oxaloacetate <=> Phosphoenolpyruvate. GTP + Oxaloacetate <=> GDP + Phosphoenolpyruvate + CO2 (R00431, EC 4.1.1.32). Catalysed by phosphoenolpyruvate carboxykinase (GTP): PCK1 (135994900), PCK2 (135999472).
Oxaloacetate <=> Phosphoenolpyruvate. ITP + Oxaloacetate <=> IDP + Phosphoenolpyruvate + CO2 (R00726, EC 4.1.1.32). Catalysed by phosphoenolpyruvate carboxykinase (GTP): PCK1, PCK2.
Sinapyl alcohol <=> Syringyl lignin (R03919, EC 1.11.1.7). Catalysed by peroxiredoxin 6: PRDX6 (135996728).
Dopamine <=> 3,4-Dihydroxyphenylacetaldehyde. Dopamine + H2O + Oxygen <=> 3,4-Dihydroxyphenylacetaldehyde + Ammonia + Hydrogen peroxide (R04300, EC 1.4.3.21). Catalysed by primary-amine oxidase: 135998020.
L-Tyrosine <=> 3-(4-Hydroxyphenyl)pyruvate. L-Tyrosine + H2O + Oxygen <=> 3-(4-Hydroxyphenyl)pyruvate + Ammonia + Hydrogen peroxide (R00729, EC 1.4.3.2). Catalysed by L-amino-acid oxidase: IL4I1 (136000813).
L-Tyrosine <=> 3,4-Dihydroxy-L-phenylalanine. L-Tyrosine + Oxygen <=> 3,4-Dihydroxy-L-phenylalanine + H2O (R00731, EC 1.14.18.1). Catalysed by tyrosinase: TYR (136001556).
L-Tyrosine <=> 3-(4-Hydroxyphenyl)pyruvate. L-Tyrosine + 2-Oxoglutarate <=> 3-(4-Hydroxyphenyl)pyruvate + L-Glutamate (R00734, EC 2.6.1.1, 2.6.1.5). Catalysed by tyrosine aminotransferase: TAT; aspartate aminotransferase, cytoplasmic: GOT1; aspartate aminotransferase, mitochondrial: GOT2.
Tyramine <=> Dopamine. Tyramine + Oxygen + NADH + H+ <=> Dopamine + NAD+ + H2O (R02383, EC 1.14.18.1). Catalysed by tyrosinase: TYR.
L-Tyrosine <=> 3,4-Dihydroxy-L-phenylalanine. L-Tyrosine + Tetrahydrobiopterin + Oxygen <=> 3,4-Dihydroxy-L-phenylalanine + 4a-Hydroxytetrahydrobiopterin (R07212, EC 1.14.16.2). Catalysed by tyrosine 3-monooxygenase: 135987952, TH (135989267).
Coniferyl alcohol <=> Guaiacyl lignin (R02596, EC 1.11.1.7). Catalysed by peroxiredoxin 6: PRDX6.
4-Coumaryl alcohol <=> p-Hydroxyphenyl lignin (R04007, EC 1.11.1.7). Catalysed by peroxiredoxin 6: PRDX6.
Dimethylallyl diphosphate <=> tRNA containing 6-isopentenyladenosine. Dimethylallyl diphosphate + tRNA adenine <=> Diphosphate + tRNA containing 6-isopentenyladenosine (R01122, EC 2.5.1.75). Catalysed by tRNA dimethylallyltransferase: TRIT1 (135997717).
Menaquinol <=> 2,3-Epoxymenaquinone. 2,3-Epoxymenaquinone + Gla protein + H2O <=> Menaquinol + Gla protein precursor + CO2 + Oxygen (R09991, EC 4.1.1.90). Catalysed by vitamin K-dependent gamma-carboxylase: GGCX (135998416).
Menaquinone <=> 2,3-Epoxymenaquinone. 2,3-Epoxymenaquinone + Dithiothreitol <=> Menaquinone + Oxidized dithiothreitol + H2O (R09992, EC 1.17.4.4). Catalysed by vitamin-K-epoxide reductase (warfarin-sensitive): VKORC1L1 (135995619), VKORC1 (136001230).
Phylloquinone <=> Vitamin K1 epoxide. Phylloquinone + Oxidized dithiothreitol + H2O <=> Vitamin K1 epoxide + Dithiothreitol (R03511, EC 1.17.4.4). Catalysed by vitamin-K-epoxide reductase (warfarin-sensitive): VKORC1L1, VKORC1.
Phylloquinol <=> Vitamin K1 epoxide. Gla protein + Vitamin K1 epoxide + H2O <=> Gla protein precursor + Phylloquinol + CO2 + Oxygen (R05144, EC 4.1.1.90). Catalysed by vitamin K-dependent gamma-carboxylase: GGCX.
L-Histidine <=> Histamine. L-Histidine <=> Histamine + CO2 (R01167, EC 4.1.1.22). Catalysed by histidine decarboxylase: HDC (135992468).
2-Oxoglutarate <=> Succinyl-CoA. 2-Oxoglutarate + CoA + NAD+ <=> Succinyl-CoA + CO2 + NADH + H+ (R08549, EC 1.2.1.105). Catalysed by 2-oxoglutarate dehydrogenase E1 component: OGDHL (135990699), OGDH (135998424); dihydrolipoyl dehydrogenase: DLD; 2-oxoglutarate dehydrogenase E2 component (dihydrolipoamide succinyltransferase): DLST (135989487).
L-Glutamate <=> L-Glutamyl 5-phosphate. ATP + L-Glutamate <=> ADP + L-Glutamyl 5-phosphate (R00239, EC 2.7.2.11). Catalysed by delta-1-pyrroline-5-carboxylate synthetase: ALDH18A1 (135990700).
Uroporphyrinogen I <=> Coproporphyrinogen I. Uroporphyrinogen I <=> Coproporphyrinogen I + 4 CO2 (R04972, EC 4.1.1.37). Catalysed by uroporphyrinogen decarboxylase: UROD.
Coproporphyrinogen III <=> Coproporphyrin III. Coproporphyrinogen III + 3 Oxygen <=> Coproporphyrin III + 3 Hydrogen peroxide (R04178, EC 1.3.3.15). Catalysed by protoporphyrinogen/coproporphyrinogen III oxidase: PPOX.
Heme <=> Biliverdin. Heme + 3 [Reduced NADPH---hemoprotein reductase] + 3 Oxygen <=> Biliverdin + CO + Fe2+ + 3 [Oxidized NADPH---hemoprotein reductase] + 3 H2O (R00311, EC 1.14.14.18). Catalysed by heme oxygenase 1: HMOX1 (135997284).
Heme <=> Heme O. Heme + H2O + trans,trans-Farnesyl diphosphate <=> Heme O + Diphosphate (R07411, EC 2.5.1.141). Catalysed by heme o synthase: 135996288.
Heme O <=> Heme A. Heme O + H2O + 2 Acceptor <=> Heme A + 2 Reduced acceptor (R07412, EC 1.17.99.9). Catalysed by heme a synthase: COX15 (135990832).
3-Phospho-D-glycerate <=> 3-Phospho-D-glyceroyl phosphate. ATP + 3-Phospho-D-glycerate <=> ADP + 3-Phospho-D-glyceroyl phosphate (R01512, EC 2.7.2.3). Catalysed by phosphoglycerate kinase: PGK1 (135993556).
3-Phospho-D-glycerate <=> 3-Phosphonooxypyruvate. 3-Phospho-D-glycerate + NAD+ <=> 3-Phosphonooxypyruvate + NADH + H+ (R01513, EC 1.1.1.95). Catalysed by D-3-phosphoglycerate dehydrogenase / 2-oxoglutarate reductase: PHGDH (135996871).
L-Serine <=> Pyruvate. L-Serine <=> Pyruvate + Ammonia (R00220, EC 4.3.1.17, 4.3.1.19). Catalysed by threonine dehydratase: 135990657; L-serine/L-threonine ammonia-lyase: SDSL (135995291).
L-Serine <=> O-Phospho-L-serine. O-Phospho-L-serine + H2O <=> L-Serine + Orthophosphate (R00582, EC 3.1.3.3). Catalysed by phosphoserine phosphatase: PSPH (135995553).
O-Phospho-L-serine <=> 3-Phosphonooxypyruvate. O-Phospho-L-serine + 2-Oxoglutarate <=> 3-Phosphonooxypyruvate + L-Glutamate (R04173, EC 2.6.1.52). Catalysed by phosphoserine aminotransferase: PSAT1 (136001797).
L-Cystathionine <=> L-Cysteine. L-Cystathionine + H2O <=> L-Cysteine + Ammonia + 2-Oxobutanoate (R01001, EC 4.4.1.1). Catalysed by cystathionine gamma-lyase: CTH (136001747).
L-Cystathionine <=> L-Homocysteine. L-Cystathionine + H2O <=> L-Homocysteine + Ammonia + Pyruvate (R01286, EC 4.4.1.13). Catalysed by kynurenine---oxoglutarate transaminase / cysteine-S-conjugate beta-lyase / glutamine---phenylpyruvate transaminase: KYAT3 (136001449).
L-Homocysteine <=> L-Methionine. 5-Methyltetrahydrofolate + L-Homocysteine <=> Tetrahydrofolate + L-Methionine (R00946, EC 2.1.1.13). Catalysed by 5-methyltetrahydrofolate--homocysteine methyltransferase: MTR (135987403).
2-Oxo-5-methylthiopentanoic acid <=> Homomethionine. 2-Oxo-5-methylthiopentanoic acid + L-Amino acid <=> Homomethionine + 2-Oxo acid (R08622, EC 2.6.1.-). Catalysed by branched-chain amino acid aminotransferase: BCAT1.
L-Homocysteine <=> L-Methionine. Betaine + L-Homocysteine <=> N,N-Dimethylglycine + L-Methionine (R02821, EC 2.1.1.5). Catalysed by betaine-homocysteine S-methyltransferase: 136001492.
D-Glycerate <=> 2-Phospho-D-glycerate. D-Glycerate + ATP <=> 2-Phospho-D-glycerate + ADP (R08572, EC 2.7.1.165). Catalysed by glycerate 2-kinase: GLYCTK (135992989).
2-Phospho-D-glycerate <=> Phosphoenolpyruvate. 2-Phospho-D-glycerate <=> Phosphoenolpyruvate + H2O (R00658, EC 4.2.1.11). Catalysed by enolase 1/2/3: ENO1 (135997422), ENO3 (135999910), ENO2 (135999917); enolase 4: ENO4 (135991109).
2-Phospho-D-glycerate <=> 3-Phospho-D-glycerate (R01518, EC 5.4.2.11). Catalysed by 2,3-bisphosphoglycerate-dependent phosphoglycerate mutase: PGAM1 (135990773); bisphosphoglycerate/phosphoglycerate mutase: BPGM (135984565).
Ammonia <=> L-Glutamine. L-Glutamine + H2O <=> L-Glutamate + Ammonia (R00256, EC 3.5.1.2, 6.3.5.5). Catalysed by glutaminase: GLS (135990088); carbamoyl-phosphate synthase / aspartate carbamoyltransferase / dihydroorotase: CAD.
L-Proline <=> (S)-1-Pyrroline-5-carboxylate. L-Proline + NAD+ <=> (S)-1-Pyrroline-5-carboxylate + NADH + H+ (R01248, EC 1.5.1.2). Catalysed by pyrroline-5-carboxylate reductase: PYCR3 (135984765), PYCR1 (135996073).
L-Proline <=> (S)-1-Pyrroline-5-carboxylate. L-Proline + NADP+ <=> (S)-1-Pyrroline-5-carboxylate + NADPH + H+ (R01251, EC 1.5.1.2). Catalysed by pyrroline-5-carboxylate reductase: PYCR3, PYCR1.
L-Proline <=> (S)-1-Pyrroline-5-carboxylate. L-Proline + Quinone <=> (S)-1-Pyrroline-5-carboxylate + Hydroquinone (R01253, EC 1.5.5.2). Catalysed by proline dehydrogenase: PRODH (135995350).
ATP + Glycerol <=> ADP + sn-Glycerol 3-phosphate (R00847, EC 2.7.1.30). Catalysed by glycerol kinase: GK (136000893).
ATP + Glycerone <=> ADP + Glycerone phosphate (R01011, EC 2.7.1.29). Catalysed by triose/dihydroxyacetone kinase / FAD-AMP lyase (cyclizing): TKFC (135989409).
ADP <=> ATP. ATP + H2O <=> ADP + Orthophosphate (R00086, EC 3.6.1.15, 3.6.1.5, 3.6.1.-). Catalysed by adenosinetriphosphatase: ENTPD2 (135996432); apyrase: ENTPD3 (135985738), ENTPD1 (135990759), 135996400, ENTPD8 (135996401), 135996532; nucleoside-triphosphatase: NTPCR (135986716).
ATP + 1-Acylglycerol <=> ADP + 1-Acyl-sn-glycerol 3-phosphate (R02757, EC 2.7.1.94). Catalysed by acylglycerol kinase: AGK (135988685).
Links 1-Acylglycerol and Glycerol. 1-Acylglycerol + H2O <=> Glycerol + Fatty acid (R01351, EC 3.1.1.23). Catalysed by acylglycerol lipase: MGLL (135993036).
Links D-Glyceraldehyde and D-Glycerate. D-Glyceraldehyde + NAD+ + H2O <=> D-Glycerate + NADH + H+ (R01752, EC 1.2.1.3). Catalysed by aldehyde dehydrogenase family 9 member A1: ALDH9A1; aldehyde dehydrogenase family 7 member A1: ALDH7A1.
Links Glycerol and Triacylglycerol. Glycerol + Fatty acid <=> Triacylglycerol (R01350, EC 3.1.1.34). Catalysed by lipoprotein lipase: LPL (136001292).
Links Triacylglycerol and 1,2-Diacyl-sn-glycerol. Triacylglycerol + H2O <=> 1,2-Diacyl-sn-glycerol + Fatty acid (R02250, EC 3.1.1.3). Catalysed by bile salt-stimulated lipase: 135996588; pancreatic triacylglycerol lipase: 135990730; patatin-like phospholipase domain-containing protein 2: PNPLA2 (135988824), 135993933; hepatic triacylglycerol lipase: LIPC (135992615); endothelial lipase: LIPG (136001656).
1,2-Diacyl-sn-glycerol <=> Phosphatidate. Phosphatidate + H2O <=> 1,2-Diacyl-sn-glycerol + Orthophosphate (R02239, EC 3.1.3.4). Catalysed by phospholipid phosphatase: PLPP2 (135998950), PLPP1 (136001291), PLPP3 (136002343); phosphatidate phosphatase LPIN: LPIN2 (135985437), LPIN1 (135986559), LPIN3 (135994641); diacylglycerol diphosphate phosphatase / phosphatidate phosphatase: PLPP4 (135990870), PLPP5 (135998398).
Phosphatidylserine <=> Phosphatidylethanolamine. Phosphatidylserine <=> Phosphatidylethanolamine + CO2 (R02055, EC 4.1.1.65). Catalysed by phosphatidylserine decarboxylase: PISD (135995153).
Phosphatidylethanolamine <=> Phosphatidate. Phosphatidylethanolamine + H2O <=> Ethanolamine + Phosphatidate (R02051, EC 3.1.4.4). Catalysed by phospholipase D1/2: PLD1 (135991298); phospholipase D3/4: PLD4 (135989492), PLD3 (136001093).
Phosphatidate <=> CDP-diacylglycerol. CTP + Phosphatidate <=> Diphosphate + CDP-diacylglycerol (R01799, EC 2.7.7.41). Catalysed by phosphatidate cytidylyltransferase: CDS1 (135988297), CDS2 (135998406).
